One subsystem of model_updatedBiggDatabase (BioSystemsUM/bit-analysis), a genome-scale metabolic model of an organism or community that the file does not name: 265 reactions and 28 genes (part 2 of 2).
The model file names no subsystems; reactions are grouped by the subsystem or pathway that their identifiers have in BiGG, VMH, KEGG or MetaCyc, so a group may be only a fragment of its pathway.

135. pho loss c⇌
   pho loss c Photon energy loss (heat/fluorescence) [cytosol] -> pho_loss_c_Photon energy loss (heat/fluorescence)_Z [outside]

136. h2o c⇌h2o cx
   h2o c H2O H2O [cytosol] <-> h2o cx H2O H2O [carboxyzome]

137. no2 e⇌no2 p
   no2 e Nitrite [extracellular space] <-> no2 p Nitrite [periplasm]

138. zn2 e⇌zn2 p
   zn2 e Zinc [extracellular space] <-> zn2 p Zinc [periplasm]

139. atp c+h2o c+zn2 p→adp c+h c+pi c+zn2 c, EC 3.6.3.5
   zn2 p Zinc [periplasm] + atp c ATP C10H12N5O13P3 [cytosol] + h2o c H2O H2O [cytosol] -> pi c Phosphate [cytosol] + adp c ADP C10H12N5O10P2 [cytosol] + h c H+ [cytosol] + zn2 c Zinc [cytosol]

140. sucr_e⇌
   sucr e Sucrose C12H22O11 [extracellular space] -> sucr_e_Sucrose C12H22O11_C12H22O11 [outside]

141. 2pg_e⇌
   2pg e D-Glycerate 2-phosphate [extracellular space] -> 2pg_e_D-Glycerate 2-phosphate_C3H4O7P [outside]

142. o2 c+pcrd u+p700 exc um→o2s c+pcox u+p700 um
   pcrd u Plastocyanin(Cu+) [thylakoid] + p700 exc um PSI reaction center P700, excited [thylakoid membrane] + o2 c O2 O2 [cytosol] -> pcox u Plastocyanin(Cu2+) [thylakoid] + o2s c Superoxide anion [cytosol] + p700 um PSI reaction center P700 [thylakoid membrane]

143. h2o e⇌h2o c
   h2o e H2O H2O [extracellular space] <-> h2o c H2O H2O [cytosol]

144. atp c+h2o c+malt e→adp c+h c+malt c+pi c, EC 3.6.3.19
   malt e Maltose C12H22O11 [extracellular space] + atp c ATP C10H12N5O13P3 [cytosol] + h2o c H2O H2O [cytosol] -> pi c Phosphate [cytosol] + adp c ADP C10H12N5O10P2 [cytosol] + h c H+ [cytosol] + malt c Maltose C12H22O11 [cytosol]

145. atp c+h2o c+gal e→adp c+gal c+h c+pi c, EC 3.6.3.17
   gal e D-Galactose [extracellular space] + atp c ATP C10H12N5O13P3 [cytosol] + h2o c H2O H2O [cytosol] -> pi c Phosphate [cytosol] + adp c ADP C10H12N5O10P2 [cytosol] + h c H+ [cytosol] + gal c D-Galactose [cytosol]

146. gua e⇌gua c
   gua e Guanine [extracellular space] <-> gua c Guanine [cytosol]

147. bz e⇌bz c
   bz e Benzoate [extracellular space] <-> bz c Benzoate [cytosol]

148. atp c+h2o c+inost e→adp c+h c+inost c+pi c
   inost e Myo-Inositol [extracellular space] + atp c ATP C10H12N5O13P3 [cytosol] + h2o c H2O H2O [cytosol] -> pi c Phosphate [cytosol] + adp c ADP C10H12N5O10P2 [cytosol] + h c H+ [cytosol] + inost c Myo-Inositol [cytosol]

149. photon610_e⇌
   photon610 e Photon (600nm-620nm) [extracellular space] <-> photon610_e_Photon (600nm-620nm)_Z [outside]

150. co2 e⇌co2 p
   co2 e CO2 CO2 [extracellular space] <-> co2 p CO2 CO2 [periplasm]

151. 0.138caro c+0.012zeax c+0.85cholphya c+photon430 e→0.85chla soret exc c+0.138bcaro exc c+0.012zeax exc c
   0.012 zeax c Zeaxanthin [cytosol] + photon430 e Photon (420nm-440nm) [extracellular space] + 0.138 caro c Beta-Carotene [cytosol] + 0.85 cholphya c Chlorophyll a [cytosol] -> 0.012 zeax exc c Zeaxanthin (excited) [cytosol] + 0.138 bcaro exc c Excited beta-carotene [cytosol] + 0.85 chla soret exc c Excited chlorophyll A, Soret band (short wavelength) [cytosol]

152. for e←for c
   for c Formate [cytosol] -> for e Formate [extracellular space]

153. pep c+mnl e→mnl1p c+pyr c
   mnl e D-Mannitol [extracellular space] + pep c Phosphoenolpyruvate [cytosol] -> mnl1p c D-Mannitol 1-phosphate [cytosol] + pyr c Pyruvate [cytosol]

154. urea_e⇌
   urea e Urea CH4N2O [extracellular space] -> urea_e_Urea CH4N2O_CH4N2O [outside] Closed in the default model.

155. pep c+fru e→f1p c+pyr c
   fru e D-Fructose [extracellular space] + pep c Phosphoenolpyruvate [cytosol] -> f1p c D-Fructose 1-phosphate [cytosol] + pyr c Pyruvate [cytosol]

156. pime e⇌pime c
   pime e Pimelate [extracellular space] <-> pime c Pimelate [cytosol]

157. arg L e⇌arg L p
   arg L e L-Arginine [extracellular space] <-> arg L p L-Arginine [periplasm]

158. atp c+h2o c+arg L p→adp c+arg L c+h c+pi c, EC 3.6.3.21
   atp c ATP C10H12N5O13P3 [cytosol] + h2o c H2O H2O [cytosol] + arg L p L-Arginine [periplasm] -> pi c Phosphate [cytosol] + adp c ADP C10H12N5O10P2 [cytosol] + h c H+ [cytosol] + arg L c L-Arginine [cytosol]

159. phycy c+photon630 e→phycy exc c
   phycy c (3Z)-Phycocyanobilin [cytosol] + photon630 e Photon (620nm-640nm) [extracellular space] -> phycy exc c Excited phycocyanin [cytosol]

160. pqh2 c→pqh2 um
   pqh2 c Plastoquinol [cytosol] -> pqh2 um Plastoquinol [thylakoid membrane]

161. malttr_e⇌
   malttr e Maltotriose C18H32O16 [extracellular space] -> malttr_e_Maltotriose C18H32O16_C18H32O16 [outside]

162. phycy c+photon650 e→phycy exc c
   phycy c (3Z)-Phycocyanobilin [cytosol] + photon650 e Photon (640nm-660nm) [extracellular space] -> phycy exc c Excited phycocyanin [cytosol]

163. o2 e⇌o2 p
   o2 e O2 O2 [extracellular space] <-> o2 p O2 O2 [periplasm]

164. spmd e⇌spmd p
   spmd e Spermidine [extracellular space] <-> spmd p Spermidine [periplasm]

165. nmn_e⇌
   nmn e NMN C11H14N2O8P [extracellular space] -> nmn_e_NMN C11H14N2O8P_C11H14N2O8P [outside]

166. leu L e⇌leu L p
   leu L e L-Leucine [extracellular space] <-> leu L p L-Leucine [periplasm]

167. atp c+h2o c+leu L p→adp c+h c+leu L c+pi c
   atp c ATP C10H12N5O13P3 [cytosol] + h2o c H2O H2O [cytosol] + leu L p L-Leucine [periplasm] -> pi c Phosphate [cytosol] + adp c ADP C10H12N5O10P2 [cytosol] + h c H+ [cytosol] + leu L c L-Leucine [cytosol]

168. phycy c+photon670 e→phycy exc c
   photon670 e Photon (660nm-680nm) [extracellular space] + phycy c (3Z)-Phycocyanobilin [cytosol] -> phycy exc c Excited phycocyanin [cytosol]

169. o2_e⇌
   o2 e O2 O2 [extracellular space] <-> o2_e_O2 O2_O2 [outside]

170. photon550_e⇌
   photon550 e Photon (540nm-560nm) [extracellular space] <-> photon550_e_Photon (540nm-560nm)_Z [outside]

171. atp c+h2o c+gln L e→adp c+gln L c+h c+pi c, EC 3.6.3.21
   gln L e L-Glutamine [extracellular space] + atp c ATP C10H12N5O13P3 [cytosol] + h2o c H2O H2O [cytosol] -> pi c Phosphate [cytosol] + adp c ADP C10H12N5O10P2 [cytosol] + h c H+ [cytosol] + gln L c L-Glutamine [cytosol]

172. cu2 e⇌cu2 p
   cu2 e Copper [extracellular space] <-> cu2 p Copper [periplasm]

173. hxan e⇌hxan c
   hxan e Hypoxanthine [extracellular space] <-> hxan c Hypoxanthine [cytosol]

174. k e⇌k p
   k e Potassium [extracellular space] <-> k p Potassium [periplasm]

175. 3pg cx→3pg c
   3pg cx 3-Phospho-D-glycerate [carboxyzome] -> 3pg c 3-Phospho-D-glycerate [cytosol]

176. atp c+h2o c+met L e→adp c+h c+met L c+pi c
   met L e L-Methionine [extracellular space] + atp c ATP C10H12N5O13P3 [cytosol] + h2o c H2O H2O [cytosol] -> pi c Phosphate [cytosol] + adp c ADP C10H12N5O10P2 [cytosol] + h c H+ [cytosol] + met L c L-Methionine [cytosol]
   Genes: WP_004089777 and WP_004089261

177. photon590_e⇌
   photon590 e Photon (580nm-600nm) [extracellular space] <-> photon590_e_Photon (580nm-600nm)_Z [outside]

178. atp c+h2o c+thm e→adp c+h c+pi c+thm c
   atp c ATP C10H12N5O13P3 [cytosol] + h2o c H2O H2O [cytosol] + thm e Thiamin [extracellular space] -> pi c Phosphate [cytosol] + adp c ADP C10H12N5O10P2 [cytosol] + h c H+ [cytosol] + thm c Thiamin [cytosol]

179. hco3 e⇌hco3 p
   hco3 e Bicarbonate [extracellular space] <-> hco3 p Bicarbonate [periplasm]

180. atp c+h2o c+hco3 p→adp c+h c+hco3 c+pi c
   hco3 p Bicarbonate [periplasm] + atp c ATP C10H12N5O13P3 [cytosol] + h2o c H2O H2O [cytosol] -> pi c Phosphate [cytosol] + adp c ADP C10H12N5O10P2 [cytosol] + h c H+ [cytosol] + hco3 c Bicarbonate [cytosol]

181. hco3 c→hco3 cx
   hco3 c Bicarbonate [cytosol] -> hco3 cx Bicarbonate [carboxyzome]

182. glyc c⇌glyc e
   glyc c Glycerol [cytosol] <-> glyc e Glycerol [extracellular space]

183. anhgm4p p+h p→anhgm4p c+h c
   h p H+ [periplasm] + anhgm4p p N-Acetyl-D-glucosamine(anhydrous)N-Acetylmuramyl-tetrapeptide [periplasm] -> anhgm4p c N-Acetyl-D-glucosamine(anhydrous)N-Acetylmuramyl-tetrapeptide [cytosol] + h c H+ [cytosol]

184. atp c+h2o c+spmd e→adp c+h c+pi c+spmd c, EC 3.6.3.31
   spmd e Spermidine [extracellular space] + atp c ATP C10H12N5O13P3 [cytosol] + h2o c H2O H2O [cytosol] -> pi c Phosphate [cytosol] + adp c ADP C10H12N5O10P2 [cytosol] + h c H+ [cytosol] + spmd c Spermidine [cytosol]

185. atp c+h2o c+asp L e→adp c+asp L c+h c+pi c, EC 3.6.3.21
   asp L e L-Aspartate [extracellular space] + atp c ATP C10H12N5O13P3 [cytosol] + h2o c H2O H2O [cytosol] -> pi c Phosphate [cytosol] + adp c ADP C10H12N5O10P2 [cytosol] + h c H+ [cytosol] + asp L c L-Aspartate [cytosol]

186. h2co3 e⇌h2co3 c
   h2co3 e Carbonic acid [extracellular space] <-> h2co3 c Carbonic acid [cytosol]

187. atp c+h2o c+ptrc e→adp c+h c+pi c+ptrc c, EC 3.6.3.31
   ptrc e Putrescine [extracellular space] + atp c ATP C10H12N5O13P3 [cytosol] + h2o c H2O H2O [cytosol] -> pi c Phosphate [cytosol] + adp c ADP C10H12N5O10P2 [cytosol] + h c H+ [cytosol] + ptrc c Putrescine [cytosol]

188. fe2_e⇌
   fe2 e Fe2+ mitochondria [extracellular space] <-> fe2_e_Fe2+ mitochondria_Fe [outside]

189. asn L e+na1 e→asn L c+na1 c
   asn L e L-Asparagine [extracellular space] + na1 e Sodium [extracellular space] -> na1 c Sodium [cytosol] + asn L c L-Asparagine [cytosol]

190. atp c+h2o c+taur e→adp c+h c+pi c+taur c, EC 3.6.3.36
   taur e Taurine C2H7NO3S [extracellular space] + atp c ATP C10H12N5O13P3 [cytosol] + h2o c H2O H2O [cytosol] -> pi c Phosphate [cytosol] + adp c ADP C10H12N5O10P2 [cytosol] + h c H+ [cytosol] + taur c Taurine C2H7NO3S [cytosol]
   Genes: WP_011097662

191. atp c+h2o c+ile L e→adp c+h c+ile L c+pi c
   ile L e L-Isoleucine [extracellular space] + atp c ATP C10H12N5O13P3 [cytosol] + h2o c H2O H2O [cytosol] -> pi c Phosphate [cytosol] + adp c ADP C10H12N5O10P2 [cytosol] + h c H+ [cytosol] + ile L c L-Isoleucine [cytosol]

192. cholphya c+photon690 e→0.9chla qy1 exc c+0.1chla qy2 exc c
   photon690 e Photon (680nm-700nm) [extracellular space] + cholphya c Chlorophyll a [cytosol] -> 0.9 chla qy1 exc c Photosystem I excited chlorophyll A, Qy band (long wavelength) [cytosol] + 0.1 chla qy2 exc c Photosystem II excited chlorophyll A, Qy band (long wavelength) [cytosol]

193. h2o_e⇌
   h2o e H2O H2O [extracellular space] <-> h2o_e_H2O H2O_H2O [outside]

194. f6p_e⇌
   f6p e D-Fructose 6-phosphate [extracellular space] -> f6p_e_D-Fructose 6-phosphate_C6H11O9P [outside]

195. o2 p⇌o2 c
   o2 p O2 O2 [periplasm] <-> o2 c O2 O2 [cytosol]

196. co2 e⇌co2 c
   co2 e CO2 CO2 [extracellular space] <-> co2 c CO2 CO2 [cytosol]

197. ACP_c⇌
   ACP_c_Acyl carrier protein_C11H21N2O7PRS [outside] -> ACP c Acyl carrier protein [cytosol]

198. ca2 e⇌ca2 p, EC 3.6.3.8
   ca2 e Calcium [extracellular space] <-> ca2 p Calcium [periplasm]

199. atp c+h2o c+pheme e→adp c+h c+pheme c+pi c, EC 3.6.3.41
   pheme e Protoheme C34H30FeN4O4 [extracellular space] + atp c ATP C10H12N5O13P3 [cytosol] + h2o c H2O H2O [cytosol] -> pheme c Protoheme C34H30FeN4O4 [cytosol] + pi c Phosphate [cytosol] + adp c ADP C10H12N5O10P2 [cytosol] + h c H+ [cytosol]

200. photon510_e⇌
   photon510 e Photon (500nm-520nm) [extracellular space] <-> photon510_e_Photon (500nm-520nm)_Z [outside]

201. atp c+h2o c+fe2 e→adp c+fe2 c+h c+pi c
   fe2 e Fe2+ mitochondria [extracellular space] + atp c ATP C10H12N5O13P3 [cytosol] + h2o c H2O H2O [cytosol] -> pi c Phosphate [cytosol] + adp c ADP C10H12N5O10P2 [cytosol] + h c H+ [cytosol] + fe2 c Fe2+ mitochondria [cytosol]
   Genes: WP_004089002

202. phycy c+photon570 e→phycy exc c
   photon570 e Photon (560nm-580nm) [extracellular space] + phycy c (3Z)-Phycocyanobilin [cytosol] -> phycy exc c Excited phycocyanin [cytosol]

203. 0.92caro c+0.08zeax c+photon470 e→0.92bcaro exc c+0.08zeax exc c
   0.08 zeax c Zeaxanthin [cytosol] + photon470 e Photon (460nm-480nm) [extracellular space] + 0.92 caro c Beta-Carotene [cytosol] -> 0.08 zeax exc c Zeaxanthin (excited) [cytosol] + 0.92 bcaro exc c Excited beta-carotene [cytosol]

204. atp c+h2o c+colipacy p→adp c+h c+pi c+colipacy e
   colipacy_p_O-antigen bound to core oligosaccharide lipid A (Synechococcus elongatus 7942) [periplasm] + atp c ATP C10H12N5O13P3 [cytosol] + h2o c H2O H2O [cytosol] -> pi c Phosphate [cytosol] + adp c ADP C10H12N5O10P2 [cytosol] + h c H+ [cytosol] + colipacy_e_O-antigen bound to core oligosaccharide lipid A (Synechococcus elongatus 7942) [extracellular space]

205. atp c+h2o c+ala L e→adp c+ala L c+h c+pi c
   ala L e L-Alanine [extracellular space] + atp c ATP C10H12N5O13P3 [cytosol] + h2o c H2O H2O [cytosol] -> pi c Phosphate [cytosol] + adp c ADP C10H12N5O10P2 [cytosol] + h c H+ [cytosol] + ala L c L-Alanine [cytosol]

206. phycy c+photon610 e→phycy exc c
   photon610 e Photon (600nm-620nm) [extracellular space] + phycy c (3Z)-Phycocyanobilin [cytosol] -> phycy exc c Excited phycocyanin [cytosol]

207. chol_e⇌
   chol e Choline C5H14NO [extracellular space] -> chol_e_Choline C5H14NO_C5H14NO [outside] Closed in the default model.

208. 4hoxpac_e⇌
   4hoxpac e 4 Hydroxyphenylacetic acid C8H8O3 [extracellular space] -> 4hoxpac_e_4 Hydroxyphenylacetic acid C8H8O3_C8H8O3 [outside]

209. mobd e⇌mobd p
   mobd e Molybdate [extracellular space] <-> mobd p Molybdate [periplasm]

210. rb15bp c→rb15bp cx
   rb15bp c D-Ribulose 1,5-bisphosphate [cytosol] -> rb15bp cx D-Ribulose 1,5-bisphosphate [carboxyzome]

211. g6p_e⇌
   g6p e D-Glucose 6-phosphate [extracellular space] -> g6p_e_D-Glucose 6-phosphate_C6H11O9P [outside]

212. pheme_e⇌
   pheme e Protoheme C34H30FeN4O4 [extracellular space] -> pheme_e_Protoheme C34H30FeN4O4_C34H30FeN4O4 [outside]

213. h2co3_e⇌
   h2co3 e Carbonic acid [extracellular space] -> h2co3_e_Carbonic acid_H2CO3 [outside]

214. glycogen_c⇌
   glycogen c Glycogen C6H10O5 [cytosol] -> glycogen_c_Glycogen C6H10O5_C6H10O5 [outside] Closed in the default model.

215. taur_e⇌
   taur e Taurine C2H7NO3S [extracellular space] -> taur_e_Taurine C2H7NO3S_C2H7NO3S [outside]

216. co2_e⇌
   co2 e CO2 CO2 [extracellular space] <-> co2_e_CO2 CO2_CO2 [outside]

217. amylose_c⇌
   amylose c Amylose HR [outside] -> amylose c Amylose [cytosol]

218. photon670_e⇌
   photon670 e Photon (660nm-680nm) [extracellular space] <-> photon670_e_Photon (660nm-680nm)_Z [outside]

219. h2o p⇌h2o c
   h2o p H2O H2O [periplasm] <-> h2o c H2O H2O [cytosol]

220. photon650_e⇌
   photon650 e Photon (640nm-660nm) [extracellular space] <-> photon650_e_Photon (640nm-660nm)_Z [outside]

221. atp c+h2o c+glu L e→adp c+glu L c+h c+pi c, EC 3.6.3.21
   glu L e L-Glutamate [extracellular space] + atp c ATP C10H12N5O13P3 [cytosol] + h2o c H2O H2O [cytosol] -> pi c Phosphate [cytosol] + adp c ADP C10H12N5O10P2 [cytosol] + h c H+ [cytosol] + glu L c L-Glutamate [cytosol]

222. glu L c⇌glu L r
   glu L c L-Glutamate [cytosol] <-> glu L r L-Glutamate [endoplasmic reticulum]

223. photon470_e⇌
   photon470 e Photon (460nm-480nm) [extracellular space] <-> photon470_e_Photon (460nm-480nm)_Z [outside]

224. atp c+h2o c+sucr e→adp c+h c+pi c+sucr c
   sucr e Sucrose C12H22O11 [extracellular space] + atp c ATP C10H12N5O13P3 [cytosol] + h2o c H2O H2O [cytosol] -> pi c Phosphate [cytosol] + sucr_c_Sucrose C12H22O11 [cytosol] + adp c ADP C10H12N5O10P2 [cytosol] + h c H+ [cytosol]

225. malt_e⇌
   malt e Maltose C12H22O11 [extracellular space] -> malt_e_Maltose C12H22O11_C12H22O11 [outside]

226. atp c+h2o c+arg L e→adp c+arg L c+h c+pi c, EC 3.6.3.21
   arg L e L-Arginine [extracellular space] + atp c ATP C10H12N5O13P3 [cytosol] + h2o c H2O H2O [cytosol] -> pi c Phosphate [cytosol] + adp c ADP C10H12N5O10P2 [cytosol] + h c H+ [cytosol] + arg L c L-Arginine [cytosol]

227. mn2 e⇌mn2 p
   mn2 e Manganese [extracellular space] <-> mn2 p Manganese [periplasm]

228. atp c+h2o c+mn2 p→adp c+h c+mn2 c+pi c, EC 3.6.3.35
   mn2 p Manganese [periplasm] + atp c ATP C10H12N5O13P3 [cytosol] + h2o c H2O H2O [cytosol] -> pi c Phosphate [cytosol] + adp c ADP C10H12N5O10P2 [cytosol] + h c H+ [cytosol] + mn2 c Manganese [cytosol]

229. atp c+h2o c+leu L e→adp c+h c+leu L c+pi c
   leu L e L-Leucine [extracellular space] + atp c ATP C10H12N5O13P3 [cytosol] + h2o c H2O H2O [cytosol] -> pi c Phosphate [cytosol] + adp c ADP C10H12N5O10P2 [cytosol] + h c H+ [cytosol] + leu L c L-Leucine [cytosol]

230. atp c+h2o c+malttr e→adp c+h c+malttr c+pi c
   malttr e Maltotriose C18H32O16 [extracellular space] + atp c ATP C10H12N5O13P3 [cytosol] + h2o c H2O H2O [cytosol] -> pi c Phosphate [cytosol] + adp c ADP C10H12N5O10P2 [cytosol] + h c H+ [cytosol] + malttr c Maltotriose C18H32O16 [cytosol]

231. g1p_e⇌
   g1p e D-Glucose 1-phosphate [extracellular space] -> g1p_e_D-Glucose 1-phosphate_C6H11O9P [outside]

232. phycy c+photon550 e→phycy exc c
   phycy c (3Z)-Phycocyanobilin [cytosol] + photon550 e Photon (540nm-560nm) [extracellular space] -> phycy exc c Excited phycocyanin [cytosol]

233. ad e←ad c
   ad c Acetamide [cytosol] -> ad e Acetamide [extracellular space]

234. 0.92caro c+0.08zeax c+photon490 e→0.92bcaro exc c+0.08zeax exc c
   0.08 zeax c Zeaxanthin [cytosol] + photon490 e Photon (451 to 526 nm, blue/green) [extracellular space] + 0.92 caro c Beta-Carotene [cytosol] -> 0.08 zeax exc c Zeaxanthin (excited) [cytosol] + 0.92 bcaro exc c Excited beta-carotene [cytosol]

235. photon450_e⇌
   photon450 e Photon (417 to 472 nm, indigo/blue) [extracellular space] <-> photon450_e_Photon (417 to 472 nm, indigo/blue)_Z [outside]

236. o2 u⇌o2 c
   o2 u O2 O2 [thylakoid] <-> o2 c O2 O2 [cytosol]

237. urea e⇌urea c
   urea e Urea CH4N2O [extracellular space] <-> urea c Urea CH4N2O [cytosol]

238. atp c+h2o c+thr L e→adp c+h c+pi c+thr L c
   thr L e L-Threonine [extracellular space] + atp c ATP C10H12N5O13P3 [cytosol] + h2o c H2O H2O [cytosol] -> pi c Phosphate [cytosol] + adp c ADP C10H12N5O10P2 [cytosol] + thr L c L-Threonine [cytosol] + h c H+ [cytosol]

239. atp c+h2o c+ala D p→adp c+ala D c+h c+pi c
   ala D p D-Alanine [periplasm] + atp c ATP C10H12N5O13P3 [cytosol] + h2o c H2O H2O [cytosol] -> pi c Phosphate [cytosol] + adp c ADP C10H12N5O10P2 [cytosol] + h c H+ [cytosol] + ala D c D-Alanine [cytosol]

240. cynt_e⇌
   cynt e Cyanate [extracellular space] -> cynt e Cyanate CNO [outside]

241. cynt e⇌cynt p
   cynt e Cyanate [extracellular space] <-> cynt p Cyanate [periplasm]

242. 2obut e⇌2obut c
   2obut e 2-Oxobutanoate [extracellular space] <-> 2obut c 2-Oxobutanoate [cytosol]

243. glu L e+na1 e→glu L c+na1 c
   na1 e Sodium [extracellular space] + glu L e L-Glutamate [extracellular space] -> na1 c Sodium [cytosol] + glu L c L-Glutamate [cytosol]
   Genes: WP_004084487 or WP_004089027 or WP_027700422

244. no e⇌no c
   no e Nitric oxide [extracellular space] <-> no c Nitric oxide [cytosol]

245. meoh e⇌meoh p
   meoh e Methanol [extracellular space] <-> meoh p Methanol [periplasm]

246. meoh p⇌meoh c
   meoh p Methanol [periplasm] <-> meoh c Methanol [cytosol]

247. gln L e⇌gln L p
   gln L e L-Glutamine [extracellular space] <-> gln L p L-Glutamine [periplasm]

248. atp c+h2o c+gln L p→adp c+gln L c+h c+pi c, EC 3.6.3.21
   gln L p L-Glutamine [periplasm] + atp c ATP C10H12N5O13P3 [cytosol] + h2o c H2O H2O [cytosol] -> pi c Phosphate [cytosol] + adp c ADP C10H12N5O10P2 [cytosol] + h c H+ [cytosol] + gln L c L-Glutamine [cytosol]

249. nh4 e⇌nh4 p
   nh4 e Ammonium [extracellular space] <-> nh4 p Ammonium [periplasm]

250. pi e⇌pi p
   pi e Phosphate [extracellular space] <-> pi p Phosphate [periplasm]

251. atp c+h2o c+pi p→adp c+h c+2.0pi c, EC 3.6.3.27
   atp c ATP C10H12N5O13P3 [cytosol] + h2o c H2O H2O [cytosol] + pi p Phosphate [periplasm] -> 2 pi c Phosphate [cytosol] + adp c ADP C10H12N5O10P2 [cytosol] + h c H+ [cytosol]

252. asp D c⇌asp D e
   asp D c D-Aspartate [cytosol] <-> asp D e D-Aspartate [extracellular space]

253. atp c+h2o c+cys L e→adp c+cys L c+h c+pi c, EC 3.6.3.21
   cys L e L-Cysteine [extracellular space] + atp c ATP C10H12N5O13P3 [cytosol] + h2o c H2O H2O [cytosol] -> pi c Phosphate [cytosol] + adp c ADP C10H12N5O10P2 [cytosol] + h c H+ [cytosol] + cys L c L-Cysteine [cytosol]

254. thymd_e⇌
   thymd e Thymidine C10H14N2O5 [extracellular space] -> thymd_e_Thymidine C10H14N2O5_C10H14N2O5 [outside]

255. atp c+h2o c+val L e→adp c+h c+pi c+val L c
   atp c ATP C10H12N5O13P3 [cytosol] + h2o c H2O H2O [cytosol] + val L e L-Valine [extracellular space] -> pi c Phosphate [cytosol] + adp c ADP C10H12N5O10P2 [cytosol] + h c H+ [cytosol] + val L c L-Valine [cytosol]

256. atp c+h2o c+rmn e→adp c+h c+pi c+rmn c
   rmn e L-Rhamnose [extracellular space] + atp c ATP C10H12N5O13P3 [cytosol] + h2o c H2O H2O [cytosol] -> pi c Phosphate [cytosol] + adp c ADP C10H12N5O10P2 [cytosol] + h c H+ [cytosol] + rmn c L-Rhamnose [cytosol]

257. glyclt e→glyclt c
   glyclt e Glycolate C2H3O3 [extracellular space] -> glyclt c Glycolate C2H3O3 [cytosol]

258. atp c+h2o c+rib D e→adp c+h c+pi c+rib D c, EC 3.6.3.17
   rib D e D-Ribose [extracellular space] + atp c ATP C10H12N5O13P3 [cytosol] + h2o c H2O H2O [cytosol] -> pi c Phosphate [cytosol] + adp c ADP C10H12N5O10P2 [cytosol] + h c H+ [cytosol] + rib D c D-Ribose [cytosol]

259. anhgm p+h p→anhgm c+h c
   anhgm p N-Acetyl-D-glucosamine(anhydrous)N-Acetylmuramic acid [periplasm] + h p H+ [periplasm] -> h c H+ [cytosol] + anhgm c N-Acetyl-D-glucosamine(anhydrous)N-Acetylmuramic acid [cytosol]

260. photon690_e⇌
   photon690 e Photon (680nm-700nm) [extracellular space] <-> photon690_e_Photon (680nm-700nm)_Z [outside]

261. photon430_e⇌
   photon430 e Photon (420nm-440nm) [extracellular space] <-> photon430_e_Photon (420nm-440nm)_Z [outside]

262. phycy c+photon530 e→phycy exc c
   phycy c (3Z)-Phycocyanobilin [cytosol] + photon530 e Photon (520nm-540nm) [extracellular space] -> phycy exc c Excited phycocyanin [cytosol]

263. atp c+h2o c+his L e→adp c+h c+his L c+pi c, EC 3.6.3.21
   his L e L-Histidine [extracellular space] + atp c ATP C10H12N5O13P3 [cytosol] + h2o c H2O H2O [cytosol] -> pi c Phosphate [cytosol] + adp c ADP C10H12N5O10P2 [cytosol] + h c H+ [cytosol] + his L c L-Histidine [cytosol]
   Genes: WP_012382531 or WP_004089825 or WP_014607693 or WP_011097662 or WP_011097618 or WP_004088320 or WP_011097996

264. atp c+h2o c+icolipacy c→adp c+h c+pi c+icolipacy p
   icolipacy_c_Inner core oligosaccharide lipid A (Synechococcus elongatus 7942) [cytosol] + atp c ATP C10H12N5O13P3 [cytosol] + h2o c H2O H2O [cytosol] -> pi c Phosphate [cytosol] + adp c ADP C10H12N5O10P2 [cytosol] + h c H+ [cytosol] + icolipacy_p_Inner core oligosaccharide lipid A (Synechococcus elongatus 7942) [periplasm]
   Genes: WP_004572789 or WP_004088854

265. atp c+h2o c+gly e→adp c+gly c+h c+pi c
   gly e Glycine [extracellular space] + atp c ATP C10H12N5O13P3 [cytosol] + h2o c H2O H2O [cytosol] -> pi c Phosphate [cytosol] + adp c ADP C10H12N5O10P2 [cytosol] + h c H+ [cytosol] + gly c Glycine [cytosol]

Subsystem: Transport